Teichoic acid biosynthesis - Streptococcus suis JS14 (serotype 14)
KEGG pathway sui00552
Organism: Streptococcus suis JS14 (serotype 14) (Prokaryotes > Bacteria > Bacilli > Streptococcus)
Genes are placed on KEGG's reference pathway by orthology. The organism may not use every step.
Class: Metabolism > Glycan biosynthesis and metabolism

Teichoic acids (TAs) are a class of cell surface glycopolymers found in the cell wall of Gram-positive bacteria. They are anionic polymers consisting of glycerol phosphate (GroP) or ribitol phosphate (RboP) repeat units linked by phosphodiester bonds. There are two types of teichoic acids: wall teichoic acid (WTA), which is attached to peptidoglycan by a disaccharide linkage unit, and lipoteichoic acid (LTA), which is attached to the plasma membrane by the Glc-DAG anchor. The repat units of both WTA and LTA may further be modified by glycosyl residues and/or D-alanine esters, generating structural variations.

[Reactions]
di-trans,poly-cis-Undecaprenyl diphosphate => di-trans,poly-cis-Undecaprenyl phosphate. di-trans,poly-cis-Undecaprenyl diphosphate + H2O <=> di-trans,poly-cis-Undecaprenyl phosphate + Orthophosphate (R05627, EC 3.6.1.27). Catalysed by undecaprenyl-diphosphatase: SSUJS14_1837.
D-Alanine + (DAG)1 (Glc)2 (GlcNAc)1 (Gro)2 (*)1 (P)2 => (Ala)1 (DAG)1 (Glc)2 (GlcNAc)1 (Gro)2 (*)1 (P)2. ATP + D-Alanine + G13185 <=> AMP + Diphosphate + G13186 (R12812, EC 6.1.1.13). Catalysed by D-alanine--poly(phosphoribitol) ligase subunit 1: SSUJS14_0729; membrane protein involved in D-alanine export: SSUJS14_0730; D-alanine transfer protein: SSUJS14_0732; D-alanine--poly(phosphoribitol) ligase subunit 2: SSUJS14_0731.
D-Alanine + (DAG)1 (Gal)2 (Glc)1 (Gro)2 (*)1 (P)2 => (Ala)1 (DAG)1 (Gal)2 (Glc)1 (Gro)2 (*)1 (P)2. ATP + D-Alanine + G13192 <=> AMP + Diphosphate + G13193 (R12904, EC 6.1.1.13). Catalysed by D-alanine--poly(phosphoribitol) ligase subunit 1: SSUJS14_0729; membrane protein involved in D-alanine export: SSUJS14_0730; D-alanine transfer protein: SSUJS14_0732; D-alanine--poly(phosphoribitol) ligase subunit 2: SSUJS14_0731.
UDP-N-acetyl-D-glucosamine + di-trans,poly-cis-Undecaprenyl phosphate => N-Acetyl-alpha-D-glucosaminyl-diphospho-ditrans,octacis-undecaprenol. UDP-N-acetyl-D-glucosamine + di-trans,poly-cis-Undecaprenyl phosphate <=> N-Acetyl-alpha-D-glucosaminyl-diphospho-ditrans,octacis-undecaprenol + UMP (R12859, EC 2.7.8.33). Catalysed by UDP-GlcNAc:undecaprenyl-phosphate/decaprenyl-phosphate GlcNAc-1-phosphate transferase: SSUJS14_1835.
D-Alanine + alpha-Glycosylated WTA => (Ala)1 (Glc)1 (GlcNAc)1 (Gro)2 (ManNAc)1 (*)1 (P)2 (PP-Und)1. ATP + D-Alanine + alpha-Glycosylated WTA <=> AMP + Diphosphate + G13180 (R12863, EC 6.1.1.13). Catalysed by D-alanine--poly(phosphoribitol) ligase subunit 1: SSUJS14_0729; membrane protein involved in D-alanine export: SSUJS14_0730; D-alanine transfer protein: SSUJS14_0732; D-alanine--poly(phosphoribitol) ligase subunit 2: SSUJS14_0731.
D-Alanine + beta-Glycosylated WTA => (Ala)1 (Glc)1 (GlcNAc)1 (Gro)1 (ManNAc)1 (Rib-ol)2 (*)1 (P)3 (PP-Und)1. ATP + D-Alanine + beta-Glycosylated WTA <=> AMP + Diphosphate + G13171 (R12867, EC 6.1.1.13). Catalysed by D-alanine--poly(phosphoribitol) ligase subunit 1: SSUJS14_0729; membrane protein involved in D-alanine export: SSUJS14_0730; D-alanine transfer protein: SSUJS14_0732; D-alanine--poly(phosphoribitol) ligase subunit 2: SSUJS14_0731.
D-Alanine + alpha-O-GlcNAcylated WTA => (Ala)1 (GlcNAc)2 (Gro)2 (ManNAc)1 (Rib-ol)1 (*)1 (P)3 (PP-Und)1. ATP + D-Alanine + alpha-O-GlcNAcylated WTA <=> AMP + Diphosphate + G13175 (R12871, EC 6.1.1.13). Catalysed by D-alanine--poly(phosphoribitol) ligase subunit 1: SSUJS14_0729; membrane protein involved in D-alanine export: SSUJS14_0730; D-alanine transfer protein: SSUJS14_0732; D-alanine--poly(phosphoribitol) ligase subunit 2: SSUJS14_0731.
D-Alanine + beta-O-GlcNAcylated WTA => (Ala)1 (GlcNAc)2 (Gro)2 (ManNAc)1 (Rib-ol)1 (*)1 (P)3 (PP-Und)1. ATP + D-Alanine + beta-O-GlcNAcylated WTA <=> AMP + Diphosphate + G13177 (R12873, EC 6.1.1.13). Catalysed by D-alanine--poly(phosphoribitol) ligase subunit 1: SSUJS14_0729; membrane protein involved in D-alanine export: SSUJS14_0730; D-alanine transfer protein: SSUJS14_0732; D-alanine--poly(phosphoribitol) ligase subunit 2: SSUJS14_0731.
D-Alanine + (GlcNAc)2 (Gro)2 (ManNAc)1 (Rib-ol)1 (*)1 (P)3 (PP-Und)1 => (Ala)1 (GlcNAc)2 (Gro)2 (ManNAc)1 (Rib-ol)1 (*)1 (P)3 (PP-Und)1. ATP + D-Alanine + G13178 <=> AMP + Diphosphate + G13179 (R12875, EC 6.1.1.13). Catalysed by D-alanine--poly(phosphoribitol) ligase subunit 1: SSUJS14_0729; membrane protein involved in D-alanine export: SSUJS14_0730; D-alanine transfer protein: SSUJS14_0732; D-alanine--poly(phosphoribitol) ligase subunit 2: SSUJS14_0731.
Phosphatidylglycerol + Glc2-DAG => GroP-Glc2DAG. Phosphatidylglycerol + Glc2-DAG <=> 1,2-Diacyl-sn-glycerol + GroP-Glc2DAG (R12900, EC 2.7.8.20). Catalysed by lipoteichoic acid synthase: SSUJS14_1232.
Phosphatidylglycerol + GroP-Glc2DAG => Polyglycerolphosphate lipoteichoic acid. n Phosphatidylglycerol + GroP-Glc2DAG <=> n 1,2-Diacyl-sn-glycerol + Polyglycerolphosphate lipoteichoic acid (R12901). Catalysed by lipoteichoic acid synthase: SSUJS14_1232.
UDP-D-glucose + 1,2-Diacyl-sn-glycerol => alpha-Glc-DAG. UDP-D-glucose + 1,2-Diacyl-sn-glycerol <=> UDP + alpha-Glc-DAG (R12902, EC 2.4.1.337). Catalysed by 1,2-diacylglycerol 3-alpha-glucosyltransferase: SSUJS14_1330.
Phosphatidylglycerol + GroP-Gal-Glc-DAG => Polyglycerolphosphate lipoteichoic acid. n Phosphatidylglycerol + GroP-Gal-Glc-DAG <=> n 1,2-Diacyl-sn-glycerol + Polyglycerolphosphate lipoteichoic acid (R12813). Catalysed by lipoteichoic acid synthase: SSUJS14_1232.

[Other genes on the map]
wzg (SSUJS14_0526): integral membrane regulatory protein Wzg [K01005; EC 2.7.8.-]
SSUJS14_0564: transcriptional regulator [K01005; EC 2.7.8.-]
SSUJS14_1815: transcriptional regulator [K01005; EC 2.7.8.-]

[Compounds on the reference map, across all species]
UDP-N-acetyl-alpha-D-glucosamine; Choline; D-Alanine; CDP-choline; Phosphatidylglycerol; CDP-glycerol; Choline phosphate; 1,2-Diacyl-sn-glycerol; CDP-ribitol; di-trans,poly-cis-Undecaprenyl diphosphate; UDP-2-acetamido-4-dehydro-2,6-dideoxyglucose; di-trans,poly-cis-Undecaprenyl phosphate; N-Acetyl-beta-D-mannosaminyl-(1->4)-N-acetyl-alpha-D-glucosaminyl-diphospho-ditrans,octacis-undecaprenol; UDP-D-glucose; UDP-D-galactose; UDP-N-acetyl-D-glucosamine; UDP-N-acetyl-D-galactosamine; UDP-N-acetyl-D-mannosamine; beta-GlcNAc-P-undecaprenol; N-Acetyl-alpha-D-glucosaminyl-diphospho-ditrans,octacis-undecaprenol; 4-O-[(2R)-1-Glycerophospho]-N-acetyl-beta-D-mannosaminyl-(1->4)-N-acetyl-alpha-D-glucosaminyl-diphospho-ditrans,octacis-undecaprenol; PolyGroP-WTA; alpha-Glycosylated WTA; Und-PP-GlcNAc-ManNAc-GroP-RboP; PolyRboP-WTA; beta-Glycosylated WTA; (Ala)1 (Glc)1 (GlcNAc)1 (Gro)1 (ManNAc)1 (Rib-ol)2 (*)1 (P)3 (PP-Und)1; (GlcNAc)1 (Gro)2 (ManNAc)1 (P)2 (PP-Und)1; (GlcNAc)1 (Gro)2 (ManNAc)1 (Rib-ol)1 (*)1 (P)3 (PP-Und)1; alpha-O-GlcNAcylated WTA; (Ala)1 (GlcNAc)2 (Gro)2 (ManNAc)1 (Rib-ol)1 (*)1 (P)3 (PP-Und)1; beta-O-GlcNAcylated WTA; (Ala)1 (GlcNAc)2 (Gro)2 (ManNAc)1 (Rib-ol)1 (*)1 (P)3 (PP-Und)1; (GlcNAc)2 (Gro)2 (ManNAc)1 (Rib-ol)1 (*)1 (P)3 (PP-Und)1; (Ala)1 (GlcNAc)2 (Gro)2 (ManNAc)1 (Rib-ol)1 (*)1 (P)3 (PP-Und)1; (Ala)1 (Glc)1 (GlcNAc)1 (Gro)2 (ManNAc)1 (*)1 (P)2 (PP-Und)1; beta-Glc-DAG; Glc2-DAG; GroP-Glc2DAG; Polyglycerolphosphate lipoteichoic acid; (DAG)1 (Glc)2 (GlcNAc)1 (Gro)2 (*)1 (P)2; (Ala)1 (DAG)1 (Glc)2 (GlcNAc)1 (Gro)2 (*)1 (P)2; alpha-Glc-DAG; GalGlc-DAG; GroP-Gal-Glc-DAG; Polyglycerolphosphate lipoteichoic acid; Und-P-Gal; (DAG)1 (Gal)2 (Glc)1 (Gro)2 (*)1 (P)2; (Ala)1 (DAG)1 (Gal)2 (Glc)1 (Gro)2 (*)1 (P)2; UDP-AATGal; (FucNAc4N)1 (PP-Und)1; (FucNAc4N)1 (Glc)1 (PP-Und)1; (FucNAc4N)1 (Glc)1 (Rib-ol)1 (P)1 (PP-Und)1; (FucNAc4N)1 (GalNAc)1 (Glc)1 (Rib-ol)1 (P)1 (PP-Und)1; (FucNAc4N)1 (GalNAc)2 (Glc)1 (Rib-ol)1 (P)1 (PP-Und)1; (Cho)1 (FucNAc4N)1 (GalNAc)2 (Glc)1 (Rib-ol)1 (P)2 (PP-Und)1; (Cho)2 (FucNAc4N)1 (GalNAc)2 (Glc)1 (Rib-ol)1 (P)3 (PP-Und)1; (Cho)4 (FucNAc4N)2 (GalNAc)4 (Glc)2 (Rib-ol)2 (*)1 (P)6 (PP-Und)1; (Cho)4 (DAG)1 (FucNAc4N)2 (GalNAc)4 (Glc)3 (Rib-ol)2 (*)1 (P)6

[Related pathways]
Glycerolipid metabolism; Terpenoid backbone biosynthesis
